One subsystem of SRR9220302.asm1 (Gibbons-Lab/2021_microbiome_course_data), a genome-scale metabolic model of an organism or community that the file does not name: 4 reactions and 3 genes.
The model file names no subsystems; reactions are grouped by the subsystem or pathway that their identifiers have in BiGG, VMH, KEGG or MetaCyc, so a group may be only a fragment of its pathway.

- Dehydroglycine + H2O + H+ => Glyoxylate + Ammonium in the cytosol. Dehydroglycine Hydratase, spontaneous (no gene).
- Glyoxylate + H+ + Nicotinamide adenine dinucleotide - reduced => Glycolate + Nicotinamide adenine dinucleotide in the cytosol. Glycolate dehydrogenase (NAD) (EC 1.1.1.26, 1.1.1.29, 1.1.1.79), encoded by k141_33_29 or k141_42_94.
- Glyoxylate + H+ + Nicotinamide adenine dinucleotide phosphate - reduced => Glycolate + Nicotinamide adenine dinucleotide phosphate in the cytosol. Glycolate dehydrogenase (NADP) (EC 1.1.1.79), encoded by k141_42_94.
- ATP + (R)-Glycerate => 3-Phospho-D-glycerate + ADP + H+ in the cytosol. Glycerate kinase (EC 2.7.1.31), encoded by k141_46_126.

Genes: k141_46_126, k141_33_29, k141_42_94

Subsystem: Glyoxylate Metabolism